Alcanivorax-pacificus (paromita98/RECONSTRUCTION-OF-GENOME-SCALE-METABOLIC-MODEL): lipid IVA biosynthesis (P. putida)
Organism: Isoalcanivorax pacificus
6 reactions and 6 genes.

- UDP-N-acetylglucosamine + HMA → UDP-3-O-(beta-hydroxymyristoyl)-N-acetylglucosamine + ACP in the cytosol. (R)-3-Hydroxytetradecanoly-[acyl-carrier-protein]:UDP-N-acetyl-glucosamine 3-O-(3-hydroxytetradecanoyl)transferase (EC 2.3.1.129), encoded by NZ_CP004387_1_2735761_2734994.
- H2O + UDP-3-O-(beta-hydroxymyristoyl)-N-acetylglucosamine ⇌ Acetate + UDP-3-O-(beta-hydroxymyristoyl)-D-glucosamine in the cytosol. UDP-3-O-[(3R)-3-hydroxymyristoyl]-N-acetylglucosamine amidohydrolase (EC 3.5.1.108), encoded by NZ_CP004387_1_1030826_1031731.
- UDP-3-O-(beta-hydroxymyristoyl)-D-glucosamine + HMA → H+ + UDP-2,3-bis(3-hydroxytetradecanoyl)glucosamine + ACP in the cytosol. (3R)-3-hydroxymyristoyl-[acyl-carrier protein]:UDP-3-O-[(3R)-3-hydroxymyristoyl]-alpha-D-glucosamine N-acetyltransferase (EC 2.3.1.191), encoded by NZ_CP004387_1_2737496_2736492.
- H2O + UDP-2,3-bis(3-hydroxytetradecanoyl)glucosamine → 2 H+ + UMP + Lipid X in the cytosol. UDP-2,3-bis[(3R)-3-hydroxymyristoyl]-alpha-D-glucosamine 2,3-bis[(3R)-3-hydroxymyristoyl]-beta-D-glucosaminyl 1-phosphate phosphohydrolase (EC 3.6.1.54), encoded by NZ_CP004387_1_2202507_2203241.
- UDP-2,3-bis(3-hydroxytetradecanoyl)glucosamine + Lipid X ⇌ UDP + Lipid A disaccharide in the cytosol. UDP-2,3-bis(3-hydroxytetradecanoyl)glucosamine:2,3-bis-(3-hydroxytetradecanoyl)-alpha-D-glucosaminyl-1-phosphate 2,3-bis(3-hydroxytetradecanoyl)-glucosaminyltransferase (EC 2.4.1.182), encoded by NZ_CP004387_1_2734985_2733843.
- ATP + Lipid A disaccharide → H+ + ADP + Lipid IV(A) in the cytosol. ATP:2,3,2',3'-tetrakis(3-hydroxytetradecanoyl)-D-glucosaminyl-beta-D-1,6-glucosaminyl-alpha-phosphate 4-O'-phosphotransferase (EC 2.7.1.130), encoded by NZ_CP004387_1_2216830_2216066.